Pathway: Microbial metabolism in diverse environments - Flammeovirgaceae bacterium (part 2 of 2)
KEGG pathway fbt01120
Organism: Flammeovirgaceae bacterium (Prokaryotes > Bacteria > Bacteroidota > unclassified Flammeovirgaceae)
Projected from a reference pathway through KEGG orthologs, so not all of it need apply to this organism.

Further reactions:
Succinate semialdehyde <=> Succinate. Succinate semialdehyde + NADP+ + H2O <=> Succinate + NADPH + H+ (R00714, EC 1.2.1.16, 1.2.1.79). Catalysed by succinate-semialdehyde dehydrogenase / glutarate-semialdehyde dehydrogenase: D770_25975.
(S)-3-Hydroxybutanoyl-CoA <=> Acetoacetyl-CoA. (S)-3-Hydroxybutanoyl-CoA + NADP+ <=> Acetoacetyl-CoA + NADPH + H+ (R01976, EC 1.1.1.157). Catalysed by 3-hydroxybutyryl-CoA dehydrogenase: D770_02790, D770_11885, D770_14020.
L-Glutamate <=> L-Glutamine. 2 L-Glutamate + NADP+ <=> L-Glutamine + 2-Oxoglutarate + NADPH + H+ (R00114, EC 1.4.1.13). Catalysed by glutamate synthase (NADPH) large chain: D770_25095; glutamate synthase (NADPH) small chain: D770_25100.
L-Glutamate <=> 2-Oxoglutarate. L-Glutamate + NAD+ + H2O <=> 2-Oxoglutarate + Ammonia + NADH + H+ (R00243, EC 1.4.1.3). Catalysed by glutamate dehydrogenase (NAD(P)+): D770_03345, D770_13650.
2-Oxoglutarate <=> Succinyl-CoA. 2-Oxoglutarate + CoA + NAD+ <=> Succinyl-CoA + CO2 + NADH + H+ (R08549, EC 1.2.1.105). Catalysed by 2-oxoglutarate dehydrogenase E1 component: sucA (D770_11125); dihydrolipoyl dehydrogenase: D770_09845, D770_11135; 2-oxoglutarate dehydrogenase E2 component (dihydrolipoamide succinyltransferase): D770_06600, D770_11130.
L-Glutamate <=> L-Glutamyl-tRNA(Glu). tRNA(Glu) + L-Glutamate + ATP <=> L-Glutamyl-tRNA(Glu) + Diphosphate + AMP (R05578, EC 6.1.1.17). Catalysed by glutamyl-tRNA synthetase: gltX (D770_11900).
L-Glutamyl-tRNA(Glu) <=> (S)-4-Amino-5-oxopentanoate. L-Glutamyl-tRNA(Glu) + NADPH + H+ <=> (S)-4-Amino-5-oxopentanoate + tRNA(Glu) + NADP+ (R04109, EC 1.2.1.70). Catalysed by glutamyl-tRNA reductase: D770_08390.
(S)-4-Amino-5-oxopentanoate <=> 5-Aminolevulinate. 5-Aminolevulinate <=> (S)-4-Amino-5-oxopentanoate (R02272, EC 5.4.3.8). Catalysed by glutamate-1-semialdehyde 2,1-aminomutase: D770_06455.
5-Aminolevulinate <=> Porphobilinogen. 2 5-Aminolevulinate <=> Porphobilinogen + 2 H2O (R00036, EC 4.2.1.24). Catalysed by porphobilinogen synthase: D770_17070.
Porphobilinogen <=> Hydroxymethylbilane. 4 Porphobilinogen + H2O <=> Hydroxymethylbilane + 4 Ammonia (R00084, EC 2.5.1.61). Catalysed by hydroxymethylbilane synthase: D770_17905.
Hydroxymethylbilane <=> Uroporphyrinogen III. Hydroxymethylbilane <=> Uroporphyrinogen III + H2O (R03165, EC 4.2.1.75). Catalysed by uroporphyrinogen-III synthase: D770_13970.
Uroporphyrinogen III <=> Precorrin 2. 2 S-Adenosyl-L-methionine + Uroporphyrinogen III <=> 2 S-Adenosyl-L-homocysteine + Precorrin 2 (R03194, EC 2.1.1.107). Catalysed by uroporphyrin-III C-methyltransferase: D770_19020.
Isocitrate <=> 2-Oxoglutarate. Isocitrate + NAD+ <=> 2-Oxoglutarate + CO2 + NADH + H+ (R00709, EC 1.1.1.41). Catalysed by isocitrate dehydrogenase (NAD+): D770_12380.
3-Phospho-D-glycerate <=> 3-Phosphonooxypyruvate. 3-Phospho-D-glycerate + NAD+ <=> 3-Phosphonooxypyruvate + NADH + H+ (R01513, EC 1.1.1.95). Catalysed by D-3-phosphoglycerate dehydrogenase / 2-oxoglutarate reductase: D770_03335, D770_05750.
Glycerone phosphate <=> Methylglyoxal. Glycerone phosphate <=> Methylglyoxal + Orthophosphate (R01016, EC 4.2.3.3). Catalysed by methylglyoxal synthase: D770_14715.
D-Ribose 5-phosphate <=> 5-Phospho-alpha-D-ribose 1-diphosphate. ATP + D-Ribose 5-phosphate <=> AMP + 5-Phospho-alpha-D-ribose 1-diphosphate (R01049, EC 2.7.6.1). Catalysed by ribose-phosphate pyrophosphokinase: D770_00050, D770_19230.
L-Serine <=> O-Acetyl-L-serine. L-Serine + Acetyl-CoA <=> O-Acetyl-L-serine + CoA (R00586, EC 2.3.1.30). Catalysed by serine O-acetyltransferase: D770_15575.
Hydrogen sulfide + O-Acetyl-L-serine <=> Acetate + L-Cysteine. O-Acetyl-L-serine + Hydrogen sulfide <=> L-Cysteine + Acetate (R00897, EC 2.5.1.47). Catalysed by cysteine synthase: D770_15570.
L-Serine <=> 5,10-Methylenetetrahydromethanopterin. L-Serine + 5,6,7,8-Tetrahydromethanopterin <=> 5,10-Methylenetetrahydromethanopterin + Glycine + H2O (R09099, EC 2.1.2.1). Catalysed by glycine hydroxymethyltransferase: glyA.
2-Phospho-D-glycerate <=> 3-Phospho-D-glycerate (R01518, EC 5.4.2.12). Catalysed by 2,3-bisphosphoglycerate-independent phosphoglycerate mutase: D770_17035.
alpha-D-Glucose 6-phosphate <=> beta-D-Fructose 6-phosphate (R02740, EC 5.3.1.9). Catalysed by glucose-6-phosphate isomerase: D770_04635; glucose/mannose-6-phosphate isomerase: D770_13625.
Homogentisate <=> 4-Maleylacetoacetate. Homogentisate + Oxygen <=> 4-Maleylacetoacetate (R02519, EC 1.13.11.5). Catalysed by homogentisate 1,2-dioxygenase: D770_17855.
3,4-Dihydroxybenzoate <=> 3-Carboxy-cis,cis-muconate. 3,4-Dihydroxybenzoate + Oxygen <=> 3-Carboxy-cis,cis-muconate (R01631, EC 1.13.11.3). Catalysed by protocatechuate 3,4-dioxygenase, beta subunit: D770_22370.
2,3-Dihydroxytoluene <=> 2-Hydroxy-6-keto-2,4-heptadienoate. 2,3-Dihydroxytoluene + Oxygen <=> 2-Hydroxy-6-keto-2,4-heptadienoate (R04089, EC 1.13.11.2). Catalysed by catechol 2,3-dioxygenase: D770_20835.
L-Aspartate 4-semialdehyde <=> (2S,4S)-4-Hydroxy-2,3,4,5-tetrahydrodipicolinate. L-Aspartate 4-semialdehyde + Pyruvate <=> (2S,4S)-4-Hydroxy-2,3,4,5-tetrahydrodipicolinate + H2O (R10147, EC 4.3.3.7). Catalysed by 4-hydroxy-tetrahydrodipicolinate synthase: D770_00200.
L-2,4-Diaminobutanoate <=> 1,3-Diaminopropane. L-2,4-Diaminobutanoate <=> 1,3-Diaminopropane + CO2 (R07650, EC 4.1.1.86). Catalysed by L-2,4-diaminobutyrate decarboxylase: D770_02250.
3-Hydroxypimeloyl-CoA <=> 3-Oxopimeloyl-CoA. 3-Hydroxypimeloyl-CoA + NAD+ <=> 3-Oxopimeloyl-CoA + NADH + H+ (R05305, EC 1.1.1.35). Catalysed by 3-hydroxyacyl-CoA dehydrogenase: D770_16425.
3-Oxopimeloyl-CoA <=> Glutaryl-CoA. 3-Oxopimeloyl-CoA + CoA <=> Glutaryl-CoA + Acetyl-CoA (R05586, EC 2.3.1.16). Catalysed by acetyl-CoA acyltransferase: D770_16420.
Xanthine <=> Urate. Xanthine + NAD+ + H2O <=> Urate + NADH + H+ (R02103, EC 1.17.1.4). Catalysed by xanthine dehydrogenase YagR molybdenum-binding subunit: D770_00930, D770_22350; xanthine dehydrogenase YagS FAD-binding subunit: D770_00925, D770_22345; xanthine dehydrogenase YagT iron-sulfur-binding subunit: D770_22340.
Urea <=> HCO3- + Ammonia. Urea + 2 H2O <=> HCO3- + 2 Ammonia (R13420, EC 3.5.1.5). Catalysed by urease subunit alpha: ureC (D770_01625); urease subunit gamma/beta: D770_01630.
Ammonia <=> L-Glutamine. ATP + L-Glutamate + Ammonia <=> ADP + Orthophosphate + L-Glutamine (R00253, EC 6.3.1.2). Catalysed by glutamine synthetase: D770_09305.
Acrylic acid <=> Acrylamide. Acrylic acid + Ammonia <=> Acrylamide + H2O (R05551, EC 3.5.1.4). Catalysed by amidase: D770_25305.
3'-Phosphoadenylyl sulfate <=> Adenylyl sulfate. 3'-Phosphoadenylyl sulfate + H2O <=> Adenylyl sulfate + Orthophosphate (R00508, EC 3.1.3.7). Catalysed by 3'(2'), 5'-bisphosphate nucleotidase: D770_08300; bifunctional oligoribonuclease and PAP phosphatase NrnA: D770_18355.
O-Succinyl-L-homoserine + Hydrogen sulfide <=> L-Homocysteine + Succinate (R01288, EC 2.5.1.-). Catalysed by O-succinylhomoserine sulfhydrylase: D770_21315.
Thiosulfate <=> Sulfite. Thiosulfate + Cyanide ion <=> Sulfite + Thiocyanate (R01931, EC 2.8.1.1). Catalysed by thiosulfate/3-mercaptopyruvate sulfurtransferase: D770_25965.
Parapyruvate <=> Pyruvate. Parapyruvate <=> 2 Pyruvate (R00008, EC 4.1.3.17). Catalysed by 4-hydroxy-4-methyl-2-oxoglutarate aldolase: D770_02025.
D-Glucose 1-phosphate <=> UDP-glucose. UTP + D-Glucose 1-phosphate <=> Diphosphate + UDP-glucose (R00289, EC 2.7.7.9). Catalysed by UTP--glucose-1-phosphate uridylyltransferase: D770_10325.
UDP-glucose <=> UDP-glucuronate. UDP-glucose + H2O + 2 NAD+ <=> UDP-glucuronate + 2 NADH + 2 H+ (R00286, EC 1.1.1.22). Catalysed by UDPglucose 6-dehydrogenase: D770_17360.
4-Carboxy-4-hydroxy-2-oxoadipate <=> Pyruvate + Oxaloacetate. 4-Carboxy-4-hydroxy-2-oxoadipate <=> Oxaloacetate + Pyruvate (R00350, EC 4.1.3.17). Catalysed by 4-hydroxy-4-methyl-2-oxoglutarate aldolase: D770_02025.
(R)-Lactate <=> Pyruvate. (R)-Lactate + NAD+ <=> Pyruvate + NADH + H+ (R00704, EC 1.1.1.28). Catalysed by D-lactate dehydrogenase: D770_20140.
D-Fructose 1-phosphate <=> Glycerone phosphate. D-Fructose 1-phosphate <=> Glycerone phosphate + D-Glyceraldehyde (R02568, EC 4.1.2.13). Catalysed by fructose-bisphosphate aldolase, class II: D770_03285, D770_20075; fructose-bisphosphate aldolase, class I: D770_11805.
D-Glucose 1-phosphate <=> alpha-D-Glucose. D-Glucose 1-phosphate + H2O <=> alpha-D-Glucose + Orthophosphate (R00947, EC 3.1.3.10). Catalysed by glucose-1-phosphatase: D770_24945.
alpha-D-Glucose <=> beta-D-Glucose (R01602, EC 5.1.3.3). Catalysed by aldose 1-epimerase: D770_14240, D770_23730.
beta-D-Glucose <=> D-Glucono-1,5-lactone. beta-D-Glucose + NAD+ <=> D-Glucono-1,5-lactone + NADH + H+ (R01520, EC 1.1.1.47). Catalysed by glucose 1-dehydrogenase: D770_00500, D770_09050.
D-Glucono-1,5-lactone <=> D-Gluconic acid. D-Glucono-1,5-lactone + H2O <=> D-Gluconic acid (R01519, EC 3.1.1.17). Catalysed by gluconolactonase: D770_08515.
beta-D-Glucose <=> D-Glucono-1,5-lactone. beta-D-Glucose + NADP+ <=> D-Glucono-1,5-lactone + NADPH + H+ (R01521, EC 1.1.1.47). Catalysed by glucose 1-dehydrogenase: D770_00500, D770_09050.
beta-D-Glucose <=> beta-D-Glucose 6-phosphate. ATP + beta-D-Glucose <=> ADP + beta-D-Glucose 6-phosphate (R01600, EC 2.7.1.2). Catalysed by glucokinase: D770_03275, D770_07695, D770_19915, D770_23770.
alpha-D-Glucose <=> alpha-D-Glucose 6-phosphate. ATP + alpha-D-Glucose <=> ADP + alpha-D-Glucose 6-phosphate (R01786, EC 2.7.1.2). Catalysed by glucokinase: D770_03275, D770_07695, D770_19915, D770_23770.
D-Glucose 1-phosphate <=> alpha-D-Glucose 6-phosphate (R00959, EC 5.4.2.2). Catalysed by phosphoglucomutase: D770_26220.
myo-Inositol <=> 2,4,6/3,5-Pentahydroxycyclohexanone. myo-Inositol + NAD+ <=> 2,4,6/3,5-Pentahydroxycyclohexanone + NADH + H+ (R01183, EC 1.1.1.18). Catalysed by myo-inositol 2-dehydrogenase / D-chiro-inositol 1-dehydrogenase: D770_02445.
2,4,6/3,5-Pentahydroxycyclohexanone <=> 3D-3,5/4-Trihydroxycyclohexane-1,2-dione. 2,4,6/3,5-Pentahydroxycyclohexanone <=> 3D-3,5/4-Trihydroxycyclohexane-1,2-dione + H2O (R02782, EC 4.2.1.44). Catalysed by inosose dehydratase: D770_02260, D770_23920.
Benzoyl phosphate <=> Benzoate. Benzoyl phosphate + H2O <=> Benzoate + Orthophosphate (R01421, EC 3.6.1.7). Catalysed by acylphosphatase: D770_18670.
Cholesterol <=> Cholest-4-en-3-one. Cholesterol + Oxygen <=> Cholest-4-en-3-one + Hydrogen peroxide (R01459, EC 1.1.3.6). Catalysed by cholesterol oxidase: D770_14115.
D-Glucuronate <=> D-Fructuronate (R01482, EC 5.3.1.12). Catalysed by glucuronate isomerase: D770_01050.
Pyridoxine <=> Pyridoxal. Pyridoxine + NADP+ <=> Pyridoxal + NADPH + H+ (R01708, EC 1.1.1.65). Catalysed by pyridoxine 4-dehydrogenase: D770_07455.
Pyridoxamine <=> Pyridoxal. Pyridoxamine + H2O + Oxygen <=> Pyridoxal + Ammonia + Hydrogen peroxide (R01710, EC 1.4.3.5). Catalysed by pyridoxamine 5'-phosphate oxidase: D770_01480, D770_20520.
Pyridoxine <=> Pyridoxal. Pyridoxine + Oxygen <=> Pyridoxal + Hydrogen peroxide (R01711, EC 1.4.3.5). Catalysed by pyridoxamine 5'-phosphate oxidase: D770_01480, D770_20520.
L-Homoserine <=> O-Phospho-L-homoserine. ATP + L-Homoserine <=> ADP + O-Phospho-L-homoserine (R01771, EC 2.7.1.39). Catalysed by homoserine kinase: D770_26400.
O-Phospho-L-homoserine <=> L-Threonine. O-Phospho-L-homoserine + H2O <=> L-Threonine + Orthophosphate (R01466, EC 4.2.3.1). Catalysed by threonine synthase: D770_26395.
L-Threonine <=> Glycine. L-Threonine <=> Glycine + Acetaldehyde (R00751, EC 4.1.2.48). Catalysed by threonine aldolase: D770_09830.
L-Homoserine <=> L-Aspartate 4-semialdehyde. L-Homoserine + NAD+ <=> L-Aspartate 4-semialdehyde + NADH + H+ (R01773, EC 1.1.1.3). Catalysed by homoserine dehydrogenase: D770_16125; bifunctional aspartokinase / homoserine dehydrogenase 1: thrA.
L-Homoserine <=> L-Aspartate 4-semialdehyde. L-Homoserine + NADP+ <=> L-Aspartate 4-semialdehyde + NADPH + H+ (R01775, EC 1.1.1.3). Catalysed by homoserine dehydrogenase: D770_16125; bifunctional aspartokinase / homoserine dehydrogenase 1: thrA.
L-Homoserine <=> O-Succinyl-L-homoserine. Succinyl-CoA + L-Homoserine <=> CoA + O-Succinyl-L-homoserine (R01777, EC 2.3.1.46). Catalysed by homoserine O-acetyltransferase/O-succinyltransferase: D770_16120.
Pectin <=> Pectate. Pectin + n H2O <=> n Methanol + Pectate (R02362, EC 3.1.1.11). Catalysed by pectinesterase: D770_01115, D770_01135.
L-Rhamnose <=> L-Rhamnulose (R02437, EC 5.3.1.14). Catalysed by L-rhamnose isomerase / sugar isomerase: D770_01220.
(S)-Lactate <=> Pyruvate. (S)-Lactate + NAD+ <=> Pyruvate + NADH + H+ (R00703, EC 1.1.1.27). Catalysed by L-lactate dehydrogenase: D770_20890.
2-Dehydro-3-deoxy-L-rhamnonate <=> 2,4-Diketo-3-deoxy-L-fuconate. 2-Dehydro-3-deoxy-L-rhamnonate + NAD+ <=> 2,4-Diketo-3-deoxy-L-fuconate + NADH + H+ (R11339, EC 1.1.1.401). Catalysed by 2-dehydro-3-deoxy-L-rhamnonate dehydrogenase (NAD+): D770_14490.
epsilon-Caprolactone <=> 6-Hydroxyhexanoic acid. epsilon-Caprolactone + H2O <=> 6-Hydroxyhexanoic acid (R03751, EC 3.1.1.17). Catalysed by gluconolactonase: D770_08515.
LL-2,6-Diaminoheptanedioate <=> meso-2,6-Diaminoheptanedioate (R02735, EC 5.1.1.7). Catalysed by diaminopimelate epimerase: D770_11100.
meso-2,6-Diaminoheptanedioate <=> L-Lysine. meso-2,6-Diaminoheptanedioate <=> L-Lysine + CO2 (R00451, EC 4.1.1.20). Catalysed by diaminopimelate decarboxylase: D770_03015.
D-Allose 6-phosphate <=> D-Allulose 6-phosphate (R09030, EC 5.3.1.6). Catalysed by ribose 5-phosphate isomerase B: D770_16050, D770_22955.
3-Hydroxy-3-(4-methylpent-3-en-1-yl)glutaryl-CoA <=> 7-Methyl-3-oxo-6-octenoyl-CoA. 3-Hydroxy-3-(4-methylpent-3-en-1-yl)glutaryl-CoA <=> 7-Methyl-3-oxo-6-octenoyl-CoA + Acetate (R08090, EC 4.1.3.4). Catalysed by hydroxymethylglutaryl-CoA lyase: D770_26635.
7-Methyl-3-oxo-6-octenoyl-CoA <=> 5-Methylhex-4-enoyl-CoA + Acetyl-CoA. 7-Methyl-3-oxo-6-octenoyl-CoA + CoA <=> 5-Methylhex-4-enoyl-CoA + Acetyl-CoA (R08091, EC 2.3.1.16). Catalysed by acetyl-CoA acyltransferase: D770_16420.
(2E)-5-Methylhexa-2,4-dienoyl-CoA <=> 3-Hydroxy-5-methylhex-4-enoyl-CoA. (2E)-5-Methylhexa-2,4-dienoyl-CoA + H2O <=> 3-Hydroxy-5-methylhex-4-enoyl-CoA (R08093, EC 4.2.1.17). Catalysed by enoyl-CoA hydratase: D770_07980.
5-Methyl-3-oxo-4-hexenoyl-CoA <=> 3-Methylcrotonyl-CoA. 5-Methyl-3-oxo-4-hexenoyl-CoA + CoA <=> 3-Methylcrotonyl-CoA + Acetyl-CoA (R08095, EC 2.3.1.16). Catalysed by acetyl-CoA acyltransferase: D770_16420.
O-Phospho-L-serine <=> 3-Phosphonooxypyruvate. O-Phospho-L-serine + 2-Oxoglutarate <=> 3-Phosphonooxypyruvate + L-Glutamate (R04173, EC 2.6.1.52). Catalysed by phosphoserine aminotransferase: D770_03355, D770_07815.
2,3,4,5-Tetrahydrodipicolinate <=> (2S,4S)-4-Hydroxy-2,3,4,5-tetrahydrodipicolinate. 2,3,4,5-Tetrahydrodipicolinate + NAD+ + H2O <=> (2S,4S)-4-Hydroxy-2,3,4,5-tetrahydrodipicolinate + NADH + H+ (R04198, EC 1.17.1.8). Catalysed by 4-hydroxy-tetrahydrodipicolinate reductase: D770_25240.
2,3,4,5-Tetrahydrodipicolinate <=> (2S,4S)-4-Hydroxy-2,3,4,5-tetrahydrodipicolinate. 2,3,4,5-Tetrahydrodipicolinate + NADP+ + H2O <=> (2S,4S)-4-Hydroxy-2,3,4,5-tetrahydrodipicolinate + NADPH + H+ (R04199, EC 1.17.1.8). Catalysed by 4-hydroxy-tetrahydrodipicolinate reductase: D770_25240.
Protoanemonin <=> cis-Acetylacrylate. Protoanemonin + H2O <=> cis-Acetylacrylate (R05510, EC 3.1.1.45). Catalysed by carboxymethylenebutenolidase: D770_16160.
2,3,4,5-Tetrahydrodipicolinate <=> N-Succinyl-2-L-amino-6-oxoheptanedioate. Succinyl-CoA + 2,3,4,5-Tetrahydrodipicolinate + H2O <=> CoA + N-Succinyl-2-L-amino-6-oxoheptanedioate (R04365, EC 2.3.1.117). Catalysed by 2,3,4,5-tetrahydropyridine-2,6-dicarboxylate N-succinyltransferase: dapD (D770_02765).
N-Succinyl-LL-2,6-diaminoheptanedioate <=> N-Succinyl-2-L-amino-6-oxoheptanedioate. N-Succinyl-LL-2,6-diaminoheptanedioate + 2-Oxoglutarate <=> N-Succinyl-2-L-amino-6-oxoheptanedioate + L-Glutamate (R04475, EC 2.6.1.17). Catalysed by acetylornithine/N-succinyldiaminopimelate aminotransferase: D770_20795.
cis-4-Carboxymethylenebut-2-en-4-olide <=> 2-Maleylacetate. cis-4-Carboxymethylenebut-2-en-4-olide + H2O <=> 2-Maleylacetate (R03893, EC 3.1.1.45). Catalysed by carboxymethylenebutenolidase: D770_16160.
3-Sulfocatechol <=> 2-Hydroxymuconate. 3-Sulfocatechol + Oxygen + H2O <=> 2-Hydroxymuconate + Sulfite (R07795, EC 1.13.11.2). Catalysed by catechol 2,3-dioxygenase: D770_20835.
Chloroacetaldehyde <=> Chloroacetic acid. Chloroacetaldehyde + NAD+ + H2O <=> Chloroacetic acid + NADH + H+ (R05286, EC 1.2.1.3). Catalysed by aldehyde dehydrogenase (NAD+): D770_16455.
trans-3-Chloroallyl aldehyde <=> trans-3-Chloroacrylic acid. trans-3-Chloroallyl aldehyde + H2O <=> trans-3-Chloroacrylic acid + 2 H+ (R05237, EC 1.2.1.3). Catalysed by aldehyde dehydrogenase (NAD+): D770_16455.
cis-3-Chloroallyl aldehyde <=> cis-3-Chloroacrylic acid. cis-3-Chloroallyl aldehyde + H2O <=> cis-3-Chloroacrylic acid + 2 H+ (R05238, EC 1.2.1.3). Catalysed by aldehyde dehydrogenase (NAD+): D770_16455.
3-Vinylcatechol <=> 2-Hydroxy-6-oxoocta-2,4,7-trienoate. 3-Vinylcatechol + Oxygen <=> 2-Hydroxy-6-oxoocta-2,4,7-trienoate (R05404, EC 1.13.11.2). Catalysed by catechol 2,3-dioxygenase: D770_20835.
Benzoylacetyl-CoA <=> Benzoyl-CoA. Benzoylacetyl-CoA + CoA <=> Benzoyl-CoA + Acetyl-CoA (R05506, EC 2.3.1.16). Catalysed by acetyl-CoA acyltransferase: D770_16420.
4-Chlorocatechol <=> 5-Chloro-2-hydroxymuconic semialdehyde. 4-Chlorocatechol + Oxygen <=> 5-Chloro-2-hydroxymuconic semialdehyde (R05406, EC 1.13.11.2). Catalysed by catechol 2,3-dioxygenase: D770_20835.
cis-2-Chloro-4-carboxymethylenebut-2-en-1,4-olide <=> 2-Chloromaleylacetate. cis-2-Chloro-4-carboxymethylenebut-2-en-1,4-olide + H2O <=> 2-Chloromaleylacetate (R05511, EC 3.1.1.45). Catalysed by carboxymethylenebutenolidase: D770_16160.
trans-4-Carboxymethylenebut-2-en-4-olide <=> 2-Maleylacetate. trans-4-Carboxymethylenebut-2-en-4-olide + H2O <=> 2-Maleylacetate (R06838, EC 3.1.1.45). Catalysed by carboxymethylenebutenolidase: D770_16160.
D-Mannonate <=> 2-Dehydro-3-deoxy-D-gluconate. D-Mannonate <=> 2-Dehydro-3-deoxy-D-gluconate + H2O (R05606, EC 4.2.1.8). Catalysed by mannonate dehydratase: D770_13535, D770_24385.
Ferulate <=> Feruloyl-CoA. Ferulate + CoA + ATP <=> Feruloyl-CoA + Products of ATP breakdown (R05744, EC 6.2.1.34). Catalysed by trans-feruloyl-CoA synthase: D770_18215.
2,5-Dichloro-carboxymethylenebut-2-en-4-olide <=> 2,5-Dichloro-4-oxohex-2-enedioate. 2,5-Dichloro-carboxymethylenebut-2-en-4-olide + H2O <=> 2,5-Dichloro-4-oxohex-2-enedioate (R06835, EC 3.1.1.45). Catalysed by carboxymethylenebutenolidase: D770_16160.
2-Phenylacetamide <=> Phenylacetic acid. 2-Phenylacetamide + H2O <=> Phenylacetic acid + Ammonia (R02540, EC 3.5.1.4). Catalysed by amidase: D770_25305.
Benzamide <=> Benzoate. Benzamide + H2O <=> Benzoate + Ammonia (R05590, EC 3.5.1.4). Catalysed by amidase: D770_25305.
5-Fluoromuconolactone <=> 2-Maleylacetate. 5-Fluoromuconolactone + H2O <=> 2-Maleylacetate + Hydrofluoric acid (R08120, EC 3.1.1.45). Catalysed by carboxymethylenebutenolidase: D770_16160.
4-Fluoromuconolactone <=> 2-Maleylacetate. 4-Fluoromuconolactone + H2O <=> 2-Maleylacetate + Hydrofluoric acid (R08121, EC 3.1.1.45). Catalysed by carboxymethylenebutenolidase: D770_16160.
L-Fucose <=> L-Fucono-1,5-lactone. L-Fucose + NAD+ <=> L-Fucono-1,5-lactone + NADH + H+ (R08926, EC 1.1.1.122). Catalysed by D-threo-aldose 1-dehydrogenase: D770_02275.
L-Fucono-1,5-lactone <=> L-Fuconate. L-Fucono-1,5-lactone + H2O <=> L-Fuconate (R10689, EC 3.1.1.120). Catalysed by L-fucono-1,5-lactonase: D770_05975.
2,3,5-Trichlorodienelactone <=> 2,3,5-Trichloromaleylacetate. 2,3,5-Trichlorodienelactone + H2O <=> 2,3,5-Trichloromaleylacetate (R09136, EC 3.1.1.45). Catalysed by carboxymethylenebutenolidase: D770_16160.
3-Chloro-2-methyldienelactone <=> 3-Chloro-2-methylmaleylacetate. 3-Chloro-2-methyldienelactone + H2O <=> 3-Chloro-2-methylmaleylacetate (R09220, EC 3.1.1.45). Catalysed by carboxymethylenebutenolidase: D770_16160.
2-Chloro-5-methyl-cis-dienelactone <=> 2-Chloro-5-methylmaleylacetate. 2-Chloro-5-methyl-cis-dienelactone + H2O <=> 2-Chloro-5-methylmaleylacetate (R09222, EC 3.1.1.45). Catalysed by carboxymethylenebutenolidase: D770_16160.
D-erythro-3-Hydroxyaspartate <=> Glyoxylate + Glycine. D-erythro-3-Hydroxyaspartate <=> Glycine + Glyoxylate (R09718, EC 4.1.3.41). Catalysed by 3-hydroxy-D-aspartate aldolase: D770_08405.
1D-chiro-Inositol <=> 1-Keto-D-chiro-inositol. 1D-chiro-Inositol + NAD+ <=> 1-Keto-D-chiro-inositol + NADH + H+ (R09951, EC 1.1.1.369). Catalysed by myo-inositol 2-dehydrogenase / D-chiro-inositol 1-dehydrogenase: D770_02445.
1-Keto-D-chiro-inositol <=> 2,4,6/3,5-Pentahydroxycyclohexanone (R09952, EC 5.3.99.11). Catalysed by 2-keto-myo-inositol isomerase: D770_18295.
beta-L-Fucopyranose <=> L-Fucono-1,5-lactone. beta-L-Fucopyranose + NADP+ <=> L-Fucono-1,5-lactone + NADPH + H+ (R13105, EC 1.1.1.435). Catalysed by L-fucose dehydrogenase: D770_05970.
3,24-Dioxocholest-4-en-26-oyl-CoA <=> 3-Oxochol-4-en-24-oyl-CoA. 3,24-Dioxocholest-4-en-26-oyl-CoA + CoA <=> 3-Oxochol-4-en-24-oyl-CoA + Propanoyl-CoA (R13467, EC 2.3.1.16). Catalysed by acetyl-CoA acyltransferase: D770_16420.
3,22-Dioxochol-4-en-24-oyl-CoA <=> 3-Oxopregnene-20-carboxyl-CoA. 3,22-Dioxochol-4-en-24-oyl-CoA + CoA <=> 3-Oxopregnene-20-carboxyl-CoA + Acetyl-CoA (R13471, EC 2.3.1.16). Catalysed by acetyl-CoA acyltransferase: D770_16420.
3-[(3aS,4S,5R,7aS)-5-Hydroxy-7a-methyl-1-oxooctahydro-1H-inden-4-yl]-3-oxopropanoyl-CoA <=> (3aS,4S,5R,7aS)-5-Hydroxy-7a-methyl-1-oxooctahydro-1H-indene-4-carboxyl-CoA + Acetyl-CoA. 3-[(3aS,4S,5R,7aS)-5-Hydroxy-7a-methyl-1-oxooctahydro-1H-inden-4-yl]-3-oxopropanoyl-CoA + CoA <=> (3aS,4S,5R,7aS)-5-Hydroxy-7a-methyl-1-oxooctahydro-1H-indene-4-carboxyl-CoA + Acetyl-CoA (R13479, EC 2.3.1.16). Catalysed by acetyl-CoA acyltransferase: D770_16420.
9-Carboxy-6-methyl-3,7-dioxononanoyl-CoA <=> 7-Carboxy-4-methyl-5-oxoheptanoyl-CoA. 9-Carboxy-6-methyl-3,7-dioxononanoyl-CoA + CoA <=> 7-Carboxy-4-methyl-5-oxoheptanoyl-CoA + Acetyl-CoA (R13483, EC 2.3.1.16). Catalysed by acetyl-CoA acyltransferase: D770_16420.

Other genes on the map:
D770_01070: 5-keto-4-deoxyuronate isomerase [K01815; EC 5.3.1.17]
D770_22280: alcohol dehydrogenase GroES domain-containing protein [K22969; EC 1.1.1.47]
D770_22485: hypothetical protein [K29028; EC 5.1.3.29]

Modules complete in this genome:
Pentose phosphate pathway (Pentose phosphate cycle) (M00004)
Pentose phosphate pathway, oxidative phase, glucose-6P => ribulose-5P (M00006)
Pentose phosphate pathway, non-oxidative phase, fructose-6P => ribose-5P (M00007)
Assimilatory sulfate reduction, sulfate => H2S (M00176)
Galacturonate degradation, bacteria, galacturonate => pyruvate + glyceraldehyde-3P (M00631)
Phosphate acetyltransferase-acetate kinase pathway, acetyl-CoA => acetate (M00579)
CAM (Crassulacean acid metabolism), dark (M00168)
